One subsystem of lane821s003037_bin.1.p (franciscozorrilla/soil_auxo), a genome-scale metabolic model of an organism or community that the file does not name: 8 reactions and 3 genes.
The model file names no subsystems; reactions are grouped by the subsystem or pathway that their identifiers have in BiGG, VMH, KEGG or MetaCyc, so a group may be only a fragment of its pathway.

- Ethanesulfonate + Flavin mononucleotide reduced C17H21N4O9P + O2 => Acetaldehyde + FMN C17H19N4O9P + H2O + H+ + Sulfite in the cytosol. FMN dependent monooxygenase  ethanesulfonate, encoded by NODE_9_length_289150_cov_492_033050_156. MetaNetX MNXR99486.
- 3 H2O + Hydrogen sulfide + 3 NADP+ <=> 5 H+ + 3 NADPH + Sulfite in the cytosol. Sulfite reductase  NADPH2 (EC 1.8.1.2), encoded by NODE_5_length_507055_cov_421_790113_122 or NODE_5_length_507055_cov_421_790113_123. Rhea 13801, 13802; KEGG R00858; MetaNetX MNXR104650.
- Butanesulfonate + Flavin mononucleotide reduced C17H21N4O9P + O2 => Butanal + FMN C17H19N4O9P + H2O + H+ + Sulfite in the cytosol. FMN dependent monooxygenase  butanesulfonate, encoded by NODE_9_length_289150_cov_492_033050_156. MetaNetX MNXR99488.
- Flavin mononucleotide reduced C17H21N4O9P + Hexanesulfonate + O2 => FMN C17H19N4O9P + H2O + H+ + Hexanal + Sulfite in the cytosol. FMN dependent monooxygenase  hexanesulfonate, encoded by NODE_9_length_289150_cov_492_033050_156. MetaNetX MNXR99490.
- Flavin mononucleotide reduced C17H21N4O9P + O2 + Taurine => Aminoacetaldehyde C2H5NO + FMN C17H19N4O9P + H2O + H+ + Sulfite in the cytosol. FMN dependent monooxygenase  taurine, encoded by NODE_9_length_289150_cov_492_033050_156. MetaNetX MNXR99492.
- Flavin mononucleotide reduced C17H21N4O9P + O2 + Sulfoacetate => FMN C17H19N4O9P + Glyoxylate + H2O + H+ + Sulfite in the cytosol. FMN dependent monooxygenase  sulfoacetate, encoded by NODE_9_length_289150_cov_492_033050_156. MetaNetX MNXR99494.
- Flavin mononucleotide reduced C17H21N4O9P + Isethionate + O2 => FMN C17H19N4O9P + Glycolaldehyde + H2O + H+ + Sulfite in the cytosol. FMN dependent monooxygenase  isethionate, encoded by NODE_9_length_289150_cov_492_033050_156. MetaNetX MNXR99496.
- Flavin mononucleotide reduced C17H21N4O9P + Methanesulfonate + O2 => Formaldehyde + FMN C17H19N4O9P + H2O + H+ + Sulfite in the cytosol. FmnRD dependent monooxygenase  methanesulfonate, encoded by NODE_9_length_289150_cov_492_033050_156. MetaNetX MNXR99497.

Subsystem: Phosphate and sulfur